Cardiolipin Biosynthesis CL(10:0/18:1(11Z)/18:1(9Z)/20:0) (PW005706)

Organism: Saccharomyces cerevisiae S288C
Source: YMDB

Proteins
Probable 1-acyl-sn-glycerol-3-phosphate acyltransferase (SLC1, YDL052C, P33333); Glycerol-3-phosphate O-acyltransferase 1 (GPT1, YBL011W, P32784); Glycerol-3-phosphate O-acyltransferase 2 (GPT2, YKR067W, P36148); Lysophospholipid acyltransferase (ALE1, YOR175C, Q08548); CDP-diacylglycerol--glycerol-3-phosphate 3-phosphatidyltransferase (PGS1, YCL004W, P25578); Phosphatidate cytidylyltransferase (CDS1, YBR029C, P38221); Cardiolipin synthase (CRD1, YDL142C, Q07560); Lipase 5 (TGL5, YOR081C, Q12043); Lipase 4 (TGL4, YKR089C, P36165); Phosphatidylglycerophosphatase GEP4, mitochondrial (GEP4, YHR100C, P38812); Taz1p (N1NWI7); Cld1p (N1P9W4); Mitochondrial distribution and morphology protein 35 (MDM35, YKL053C-A, O60200); Mitochondrial distribution and morphology protein 10 (MDM10, YAL010C, P18409); Maintenance of mitochondrial morphology protein 1 (MMM1, YLL006W, P41800); Mitochondrial distribution and morphology protein 34 (MDM34, YGL219C, P53083); Phosphatidate cytidylyltransferase, mitochondrial (TAM41, YGR046W, P53230); Protein UPS1, mitochondrial (UPS1, YLR193C, Q05776); Lysophosphatidic acid:oleoyl-CoA acyltransferase 1 (LOA1, YPR139C, Q06508); Mitochondrial distribution and morphology protein 12 (MDM12, YOL009C, Q92328)

Metabolites
Coenzyme A; Glycerol 3-phosphate; Pyrophosphate; LPA(16:0/0:0); Cytidine triphosphate; Palmityl-CoA; Dihydroxyacetone phosphate; Cytidine monophosphate; NADPH; NADP; hexadec-2-enoyl-CoA; palmitoyl-CoA; hydron; water; phosphate; PA(16:0/16:1(9Z)); CL(10:0/18:1(11Z)/18:1(9Z)/20:0); 1-MLCL(0:0/16:0/16:0/16:0); 2-MLCL(16:0/16:0/16:0/0:0); CDP-DG(10:0/18:1(11Z)); CDP-DG(18:1(9Z)/20:0); PA(10:0/18:1(11Z)); PGP(16:0/16:0); PG(16:0/16:0); Glycerone phosphate

Reactions of these enzymes among the pathway's metabolites
1. PA(10:0/18:1(11Z)) + Hydrogen Ion + Cytidine triphosphate => Pyrophosphate + CDP-DG(10:0/18:1(11Z)); enzyme: Phosphatidate cytidylyltransferase (CDS1), Phosphatidate cytidylyltransferase, mitochondrial (TAM41)
2. CDP-DG(10:0/18:1(11Z)) + Glycerol 3-phosphate => PGP(16:0/16:0) + Hydrogen Ion + Cytidine monophosphate; enzyme: CDP-diacylglycerol--glycerol-3-phosphate 3-phosphatidyltransferase (PGS1)
3. PGP(16:0/16:0) + water => phosphate + PG(16:0/16:0); enzyme: Phosphatidylglycerophosphatase GEP4, mitochondrial (GEP4)
4. PG(16:0/16:0) + CDP-DG(18:1(9Z)/20:0) => Cytidine monophosphate + Hydrogen Ion + CL(10:0/18:1(11Z)/18:1(9Z)/20:0); enzyme: Cardiolipin synthase (CRD1)
5. CL(10:0/18:1(11Z)/18:1(9Z)/20:0) => 1-MLCL(0:0/16:0/16:0/16:0); enzyme: Cld1p (N1P9W4)
6. 2-MLCL(16:0/16:0/16:0/0:0) => CL(10:0/18:1(11Z)/18:1(9Z)/20:0); enzyme: Taz1p (N1NWI7)